Path2Models BMID000000142355: Cysteine and methionine metabolism
Organism: Faecalibacterium prausnitzii SL3/3
25 reactions and 20 genes.
The model assigns no subsystems; reactions are grouped by the KEGG pathway of their KEGG reaction, so a group may be only a fragment of its pathway. Arrows are two-way because the pipeline did not curate directions.

reaction | equation | compartment | EC | gene rule | PMID
MNXR861_i: ATP:L-aspartate 4-phosphotransferase | ATP + L-aspartate(1-) ⇌ 4-phosphonato-L-aspartic acid(2-) + ADP | intracellular | 2.7.2.4 | FPR_21080 | -
MNXR832_i: L-Aspartate-4-semialdehyde:NADP+ oxidoreductase (phosphorylating) | H(+) + 4-phosphonato-L-aspartic acid(2-) + NADPH ⇌ L-aspartate 4-semialdehyde + NADP(+) + phosphate | intracellular | 1.2.1.11 | FPR_30550 | -
MNXR3044_i: L-Homoserine:NAD+ oxidoreductase | H(+) + NADH(2-) + L-aspartate 4-semialdehyde ⇌ L-homoserine zwitterion + NAD(+) | intracellular | 1.1.1.3 | FPR_21060 | -
MNXR3045_i: L-homoserine:NADP+ oxidoreductase | H(+) + L-aspartate 4-semialdehyde + NADPH ⇌ L-homoserine zwitterion + NADP(+) | intracellular | 1.1.1.3 | FPR_21060 | -
MNXR3051_i: Succinyl-CoA:L-homoserine O-succinyltransferase | CoA + O-succinyl-L-homoserinate(1-) ⇌ L-homoserine zwitterion + succinyl-CoA(5-) | intracellular | 2.3.1.46 | FPR_06430 | -
MNXR55735_i: Methylthioadenosine methylthioribohydrolase | adenine + 5-S-methyl-5-thio-alpha-D-ribofuranose ⇌ 5'-S-methyl-5'-thioadenosine + H2O | intracellular | 3.2.2.16, 3.2.2.9 | FPR_17660 | -
MNXR4892_i: S-adenosylmethioninamine:putrescine 3-aminopropyltransferase | H(+) + spermidine(3+) + 5'-S-methyl-5'-thioadenosine ⇌ putrescine + S-adenosylmethioninaminium | intracellular | 2.5.1.16 | FPR_20580 | -
MNXR4895_i: S-adenosylmethioninamine:spermidine 3-aminopropyltransferase | H(+) + 5'-S-methyl-5'-thioadenosine + spermine(4+) ⇌ spermidine(3+) + S-adenosylmethioninaminium | intracellular | 2.5.1.16, 2.5.1.22 | FPR_20580 | -
MNXR4815_i: L-Serine hydro-lyase | 2-aminoacrylic acid + H2O ⇌ L-serine | intracellular | 4.3.1.17 | FPR_09450 | -
MNXR4808_i: acetyl-CoA:L-serine O-acetyltransferase | CoA + O-acetyl-L-serine zwitterion ⇌ acetyl-CoA(4-) + L-serine | intracellular | 2.3.1.30 | FPR_02580 or FPR_16740 | -
MNXR31786_i: L-cysteate:2-oxoglutarate aminotransferase | 2-oxoglutarate + L-cysteate(1-) ⇌ 3-sulfonatopyruvate(2-) + L-glutamate | intracellular | 2.6.1.1 | FPR_00970 | -
MNXR54915_i: 3-sulfino-L-alanine:2-oxoglutarate aminotransferase | 2-oxoglutarate + 3-sulfino-L-alanine ⇌ 3-sulfinyl-pyruvate + L-glutamate | intracellular | 2.6.1.-, 2.6.1.1 | FPR_00970 | -
MNXR30967_i: L-Cysteine:2-oxoglutarate aminotransferase | 2-oxoglutarate + L-cysteine zwitterion ⇌ 3-mercaptopyruvate + L-glutamate | intracellular | 2.6.1.1, 2.6.1.3 | FPR_00970 | -
MNXR1357_i: L-cysteine:2-oxoglutarate aminotransferase | 2-oxoglutarate + L-cysteine zwitterion ⇌ 3-mercaptopyruvate + glutamate(1-) | intracellular | 2.6.1.1 | FPR_00970 | -
MNXR14935_i: O-acetyl-L-homoserine acetate-lyase (L-homocysteine forming) | H(+) + thioredoxin + trioxidosulfanidosulfate(1-) + O-acetyl-L-homoserine zwitterion ⇌ homocysteine zwitterion + thioredoxin disulfide + acetate + HSO(3)(-) | intracellular | 2.5.1.49 | FPR_06240 or FPR_06420 | -
MNXR30965_i: O3-acetyl-L-serine:hydrogen-sulfide 2-amino-2-carboxyethyltransferase | acetate + L-cysteine zwitterion ⇌ O-acetyl-L-serine zwitterion + hydrogen sulfide | intracellular | 2.5.1.47, 2.5.1.49, 2.5.1.65, 4.2.99.8 | FPR_12050 | -
MNXR30666_i: O-acetyl-L-homoserine:hydrogen sulfide S-(3-amino-3-carboxypropyl)transferase | O-acetyl-L-homoserine zwitterion + hydrogen sulfide ⇌ homocysteine zwitterion + acetate | intracellular | 2.5.1.49, 4.2.99.10, 4.2.99.8 | FPR_06240 or FPR_06420 | -
MNXR2929_i: S-Adenosyl-L-methionine:L-homocysteine S-methyltransferase | H(+) + S-adenosyl-L-homocysteine + L-methionine zwitterion ⇌ homocysteine zwitterion + S-adenosyl-L-methionine | intracellular | 2.1.1.-, 2.1.1.10 | FPR_04840 | -
MNXR3487_i: ATP:L-methionine S-adenosyltransferase | H2O + ATP + L-methionine zwitterion ⇌ diphosphate(3-) + S-adenosyl-L-methionine + phosphate | intracellular | 2.5.1.6 | FPR_02170 | -
MNXR59724_i: S-Adenosyl-L-methionine:DNA (cytosine-5-)-methyltransferase | H(+) + a DNA 5-methylcytosine + S-adenosyl-L-homocysteine ⇌ DNA-Cytosines + S-adenosyl-L-methionine | intracellular | 2.1.1.37 | FPR_09540 or FPR_13230 or FPR_18930 or FPR_26610 | -
MNXR4623_i: S-(5-deoxy-D-ribos-5-yl)-L-homocysteine homocysteine-lyase [(4S)-4,5-dihydroxypentan-2,3-dione-forming] | homocysteine zwitterion + (S)-4,5-dihydroxypentane-2,3-dione ⇌ S-(5-deoxy-D-ribos-5-yl)-L-homocysteine zwitterion | intracellular | 4.4.1.21 | FPR_21730 | -
MNXR579_i: S-Adenosyl-L-homocysteine homocysteinylribohydrolase | adenine + S-(5-deoxy-D-ribos-5-yl)-L-homocysteine zwitterion ⇌ S-adenosyl-L-homocysteine + H2O | intracellular | 3.2.2.9 | FPR_17660 | -
MNXR3495_i: 5-Methyltetrahydrofolate:L-homocysteine S-methyltransferase | L-methionine zwitterion + (6S)-5,6,7,8-tetrahydrofolate ⇌ homocysteine zwitterion + 5-methyltetrahydrofolate(2-) | intracellular | 2.1.1.13, 2.1.1.14 | FPR_04840 | -
MNXR949_i: Trimethylaminoacetate:L-homosysteine S-methyltransferase | homocysteine zwitterion + betaine ⇌ N,N-dimethylglycine zwitterion + L-methionine zwitterion | intracellular | 2.1.1.5 | FPR_04840 | -
MNXR7613_i: 5-Methyltetrahydropteroyltri-L-glutamate:L-homocysteine S-methyltransferase | homocysteine zwitterion + 5-methyltetrahydropteroyltri-L-glutamate(4-) ⇌ tetrahydropteroyltri-L-glutamate(4-) + L-methionine zwitterion | intracellular | 2.1.1.14 | FPR_04840 | -